One subsystem of Path2Models BMID000000140430, a genome-scale metabolic model of Methylomicrobium alcaliphilum (strain DSM 19304 / NCIMB 14124 / VKM B-2133 / 20Z): 8 reactions and 14 genes.
The model assigns no subsystems; reactions are grouped by the KEGG pathway of their KEGG reaction, so a group may be only a fragment of its pathway. Arrows are two-way because the pipeline did not curate directions.

1. 5,10-Methylenetetrahydrofolate:glycine hydroxymethyltransferase, EC 2.1.2.1
   (6R)-5,10-methylenetetrahydrofolate + H2O + glycine <-> L-serine + (6S)-5,6,7,8-tetrahydrofolate  (intracellular)
   Genes: MEALZ_3223 or MEALZ_1011 or MetaCyc_GJFB_3240_MONOMER

2. alpha-Aminopropiononitrile aminohydrolase, EC 3.5.5.1
   H(+) + 2 H2O + alpha-aminopropionitrile <-> NH4(+) + alanine  (intracellular)
   Genes: MEALZ_3479

3. L-Asparagine amidohydrolase, EC 3.5.1.1, 3.5.1.38, 3.5.5.4
   NH4(+) + L-aspartate(1-) <-> L-asparagine zwitterion + H2O  (intracellular)
   Genes: MEALZ_3831 or MEALZ_1901 or MEALZ_2686 or MetaCyc_GJFB_3856_MONOMER

4. L-aspartate:ammonia ligase (AMP-forming), EC 6.3.1.1, 6.3.5.4
   H(+) + diphosphate(3-) + AMP + L-asparagine zwitterion <-> NH4(+) + ATP + L-aspartate(1-)  (intracellular)
   Genes: MEALZ_1901 or MEALZ_2686 or MEALZ_3831 or MetaCyc_GJFB_1918_MONOMER or MetaCyc_GJFB_2703_MONOMER

5. gamma-Amino-gamma-cyanobutanoate aminohydrolase, EC 3.5.5.1
   2 H2O + gamma-Amino-gamma-cyanobutanoate <-> NH4(+) + glutamate(1-)  (intracellular)
   Genes: MEALZ_3479

6. Formamide amidohydrolase, EC 3.5.1.49
   formamide + H2O <-> NH4(+) + formate  (intracellular)
   Genes: MEALZ_1748 or MetaCyc_GJFB_1762_MONOMER

7. (5-Glutamyl)-peptide:amino-acid 5-glutamyltransferase, EC 2.3.2.2
   H2O + gamma-Glutamyl-beta-cyanoalanine <-> H(+) + 3-cyano-L-alaninate + L-glutamate  (intracellular)
   Genes: MEALZ_2051 or MEALZ_2903

8. gamma-Glutamyl-beta-aminopropiononitrile amidohydrolase, EC 2.3.2.2
   H2O + gamma-glutamyl-beta-aminopropiononitrile <-> β-aminopropionitrile + L-glutamate  (intracellular)
   Genes: MEALZ_2051 or MEALZ_2903

Genes: MEALZ_3831, MEALZ_1901, MEALZ_2686, MetaCyc_GJFB_3856_MONOMER, MEALZ_3223, MEALZ_1011, MetaCyc_GJFB_3240_MONOMER, MEALZ_3479, MEALZ_2051, MEALZ_2903, MEALZ_1748, MetaCyc_GJFB_1762_MONOMER, MetaCyc_GJFB_1918_MONOMER, MetaCyc_GJFB_2703_MONOMER

Subsystem: Cyanoamino acid metabolism